L-glutamine biosynthesis I in an organism or community that the file does not name
Subsystem of SGB_010 (petemeng/metagenomics-best-practices), a genome-scale metabolic model of an organism or community that the file does not name. It holds 3 reactions and 1 gene.

1. L-Glutamate:ammonia ligase (ADP-forming) (rxn00187_c0), EC 6.3.1.2
   NH3 + ATP + L-Glutamate -> Phosphate + H+ + ADP + L-Glutamine  (cytosol)
   Genes: SGB_010__k141_52250_54

2. glutamine synthetase, putative (rxn31278_c0), EC 6.3.1.2
   NH3 + ATP + Undecaprenyl-diphospho-N-acetylmuramoyl-(N-acetylglucosamine)-L-alanyl-D-glutamyl-L-lysyl-D-alanyl-D-alanine -> Phosphate + H+ + ADP + Undecaprenyl-diphospho-N-acetylmuramoyl-(N-acetylglucosamine)-L-alanyl-D-glutaminyl-L-lysyl-D-alanyl-D-alanine  (cytosol)
   Genes: SGB_010__k141_52250_54

3. glutamine synthetase, putative (rxn31279_c0), EC 6.3.1.2
   NH3 + ATP + Undecaprenyl-diphospho-N-acetylmuramoyl--N-acetylglucosamine-L-ala-D-glu-meso-2-6-diaminopimeloyl-D-ala-D-ala -> Phosphate + H+ + ADP + Undecaprenyl-diphospho-N-acetylmuramoyl-(N-acetylglucosamine)-L-alanyl-D-glutaminyl-meso-2,6-diaminopimeloyl-D-alanyl-D-alanine  (cytosol)
   Genes: SGB_010__k141_52250_54